Metabolic pathways - Prevotella melaninogenica (part 4 of 5)
KEGG pathway pmz01100
Organism: Prevotella melaninogenica (Prokaryotes > Bacteria > Bacteroidota > Prevotella)
Derived from the reference map by orthology, which does not show that the pathway is active here.

[Further reactions]
  Decaprenol phosphate + UDP-N-acetyl-D-glucosamine <=> GlcNAc-pyrophosphoryldecaprenol. UDP-N-acetyl-D-glucosamine + Decaprenol phosphate <=> UMP + GlcNAc-pyrophosphoryldecaprenol (R12075, EC 2.7.8.35). Catalysed by UDP-GlcNAc:undecaprenyl-phosphate/decaprenyl-phosphate GlcNAc-1-phosphate transferase: HMPREF0659_A6458.
  L-Arginine <=> Agmatine. L-Arginine <=> Agmatine + CO2 (R00566, EC 4.1.1.19). Catalysed by arginine decarboxylase: speA (HMPREF0659_A5136).
  1-Acyl-sn-glycerol 3-phosphate <=> Phosphatidate. Phosphatidate + CoA <=> 1-Acyl-sn-glycerol 3-phosphate + Acyl-CoA (R02241, EC 2.3.1.51). Catalysed by 1-acyl-sn-glycerol-3-phosphate acyltransferase: HMPREF0659_A6002.
  Chorismate <=> Prephenate (R01715, EC 5.4.99.5). Catalysed by chorismate mutase: HMPREF0659_A5512.
  Phenylpyruvate <=> L-Phenylalanine. L-Phenylalanine + 2-Oxoglutarate <=> Phenylpyruvate + L-Glutamate (R00694, EC 2.6.1.1, 2.6.1.9). Catalysed by aspartate aminotransferase: HMPREF0659_A5403, HMPREF0659_A6793; histidinol-phosphate aminotransferase: hisC.
  alpha-D-Glucose 6-phosphate <=> D-Glucose 1-phosphate. D-Glucose 1-phosphate <=> alpha-D-Glucose 6-phosphate (R00959, EC 5.4.2.2). Catalysed by phosphoglucomutase: HMPREF0659_A6890.
  Nitrite <=> Ammonia. Ammonia + 2 H2O + 6 Ferricytochrome c <=> Nitrite + 6 Ferrocytochrome c + 6 H+ (R05712, EC 1.7.2.2). Catalysed by nitrite reductase (cytochrome c-552): nrfA (HMPREF0659_A5771); cytochrome c nitrite reductase small subunit: nrfH (HMPREF0659_A5772).
  UDP-N-acetyl-alpha-D-glucosamine <=> UDP-N-acetyl-D-mannosamine (R00420, EC 5.1.3.14). Catalysed by UDP-N-acetylglucosamine 2-epimerase (non-hydrolysing): HMPREF0659_A5505.
  Hexadecanoic acid <=> Palmitoyl-CoA. ATP + Hexadecanoic acid + CoA <=> AMP + Palmitoyl-CoA + Diphosphate (R01280, EC 6.2.1.3). Catalysed by long-chain-fatty-acid---CoA ligase: HMPREF0659_A6242, HMPREF0659_A6701, HMPREF0659_A6938.
  Ubiquinone + NADH + H+ => Ubiquinol + NAD+. Ubiquinone + NADH + H+ + 4 H+ <=> Ubiquinol + NAD+ + 4 H+ (R11945, EC 7.1.1.2). Catalysed by NADH-quinone oxidoreductase subunit A: HMPREF0659_A5660; NADH-quinone oxidoreductase subunit H: HMPREF0659_A5663; NADH-quinone oxidoreductase subunit I: HMPREF0659_A5664; NADH-quinone oxidoreductase subunit J: HMPREF0659_A5665; NADH-quinone oxidoreductase subunit K: HMPREF0659_A5666; NADH-quinone oxidoreductase subunit L: HMPREF0659_A5667; NADH-quinone oxidoreductase subunit M: HMPREF0659_A5668; NADH-quinone oxidoreductase subunit N: HMPREF0659_A5669; NADH-quinone oxidoreductase subunit C/D: HMPREF0659_A5662.
  D-Ribose 5-phosphate <=> 5-Phospho-alpha-D-ribose 1-diphosphate. ATP + D-Ribose 5-phosphate <=> AMP + 5-Phospho-alpha-D-ribose 1-diphosphate (R01049, EC 2.7.6.1). Catalysed by ribose-phosphate pyrophosphokinase: prs (HMPREF0659_A6685).
  D-Ribose 5-phosphate + D-Glyceraldehyde 3-phosphate + L-Glutamine <=> Pyridoxal phosphate. D-Ribose 5-phosphate + D-Glyceraldehyde 3-phosphate + L-Glutamine <=> Pyridoxal phosphate + L-Glutamate + 3 H2O + Orthophosphate (R10089, EC 4.3.3.6). Catalysed by pyridoxal 5'-phosphate synthase pdxS subunit: HMPREF0659_A6269; pyridoxal 5'-phosphate synthase pdxT subunit: pdxT (HMPREF0659_A6268).
  2-Oxoadipate <=> Glutaryl-CoA. 2-Oxoadipate + CoA + NAD+ <=> Glutaryl-CoA + CO2 + NADH + H+ (R01933, EC 1.2.1.-). Catalysed by dihydrolipoyl dehydrogenase: lpdA.
  Malonyl-[acyl-carrier protein] + Hexadecanoyl-[acp] <=> 3-Oxostearoyl-[acp]. Hexadecanoyl-[acp] + Malonyl-[acyl-carrier protein] <=> 3-Oxostearoyl-[acp] + Acyl-carrier protein + CO2 (R07762, EC 2.3.1.179). Catalysed by 3-oxoacyl-[acyl-carrier-protein] synthase II: fabF.
  3-Oxostearoyl-[acp] <=> (3R)-3-Hydroxyoctadecanoyl-[acyl-carrier protein]. 3-Oxostearoyl-[acp] + NADPH + H+ <=> (3R)-3-Hydroxyoctadecanoyl-[acyl-carrier protein] + NADP+ (R07763, EC 1.1.1.100). Catalysed by 3-oxoacyl-[acyl-carrier protein] reductase: fabG.
  (2E)-Octadecenoyl-[acp] <=> Octadecanoyl-[acyl-carrier protein]. (2E)-Octadecenoyl-[acp] + NADH + H+ <=> Octadecanoyl-[acyl-carrier protein] + NAD+ (R07765, EC 1.3.1.9). Catalysed by enoyl-[acyl-carrier protein] reductase I: HMPREF0659_A6253.
  Propanoyl-CoA <=> Propanoyl phosphate. Propanoyl-CoA + Orthophosphate <=> Propanoyl phosphate + CoA (R00921, EC 2.3.1.8). Catalysed by phosphate acetyltransferase: pta.
  Fumarate <=> L-Aspartate. L-Aspartate <=> Fumarate + Ammonia (R00490, EC 4.3.1.1). Catalysed by aspartate ammonia-lyase: HMPREF0659_A5072.
  L-Glutamate <=> L-Glutamine. L-Glutamine + H2O <=> L-Glutamate + Ammonia (R00256, EC 6.3.5.5). Catalysed by carbamoyl-phosphate synthase large subunit: carB, HMPREF0659_A5893; carbamoyl-phosphate synthase small subunit: carA.
  L-Glutamate <=> D-Glutamate (R00260, EC 5.1.1.3). Catalysed by glutamate racemase: murI (HMPREF0659_A6362).
  2-Oxoglutarate <=> L-Glutamate. 2 L-Glutamate + NADP+ <=> L-Glutamine + 2-Oxoglutarate + NADPH + H+ (R00114, EC 1.4.1.13). Catalysed by glutamate synthase (NADPH) small chain: gltA.
  (4R)-4-Hydroxy-2-oxoglutarate <=> L-erythro-4-Hydroxyglutamate. L-erythro-4-Hydroxyglutamate + 2-Oxoglutarate <=> (4R)-4-Hydroxy-2-oxoglutarate + L-Glutamate (R05052, EC 2.6.1.1). Catalysed by aspartate aminotransferase: HMPREF0659_A5403, HMPREF0659_A6793.
  Pyridoxine <=> Pyridoxine phosphate. ATP + Pyridoxine <=> ADP + Pyridoxine phosphate (R01909, EC 2.7.1.35). Catalysed by pyridoxine kinase: HMPREF0659_A6314.
  Glycine <=> L-2-Amino-3-oxobutanoic acid. Acetyl-CoA + Glycine <=> CoA + L-2-Amino-3-oxobutanoic acid (R00371, EC 2.3.1.29). Catalysed by glycine C-acetyltransferase: kbl (HMPREF0659_A6224), HMPREF0659_A7065.
  Ammonia <=> Hydroxylamine. Ammonia + NAD+ + H2O <=> Hydroxylamine + NADH + H+ (R00143, EC 1.7.99.1). Catalysed by hydroxylamine reductase: hcp (HMPREF0659_A6866).
  Acetate <=> Acetyl adenylate. ATP + Acetate <=> Diphosphate + Acetyl adenylate (R00316, EC 6.2.1.1). Catalysed by acetyl-CoA synthetase: HMPREF0659_A6199.
  Acetyl adenylate <=> Acetyl-CoA. Acetyl adenylate + CoA <=> AMP + Acetyl-CoA (R00236, EC 6.2.1.1). Catalysed by acetyl-CoA synthetase: HMPREF0659_A6199.
  alpha-D-Ribose 1,2-cyclic phosphate 5-phosphate <=> D-Ribose 1,5-bisphosphate. alpha-D-Ribose 1,2-cyclic phosphate 5-phosphate + H2O <=> D-Ribose 1,5-bisphosphate (R10205, EC 3.1.4.55). Catalysed by phosphoribosyl 1,2-cyclic phosphate phosphodiesterase: HMPREF0659_A6524.
  Pyruvate <=> Acetyl-CoA. Acetyl-CoA + Formate <=> CoA + Pyruvate (R00212, EC 2.3.1.54). Catalysed by formate C-acetyltransferase: pflB (HMPREF0659_A7109).
  Pyruvate <=> (R)-Lactate. (R)-Lactate + NAD+ <=> Pyruvate + NADH + H+ (R00704, EC 1.1.1.28). Catalysed by D-lactate dehydrogenase: pdxB (HMPREF0659_A5803).
  Pyruvate <=> L-Cysteine. L-Cysteine + H2O <=> Hydrogen sulfide + Pyruvate + Ammonia (R00782, EC 4.4.1.13). Catalysed by cysteine-S-conjugate beta-lyase: HMPREF0659_A5992.
  L-Cystine <=> Thiocysteine. L-Cystine + H2O <=> Pyruvate + Ammonia + Thiocysteine (R02408, EC 4.4.1.13). Catalysed by cysteine-S-conjugate beta-lyase: HMPREF0659_A5992.
  L-Cysteate <=> 3-Sulfopyruvate. L-Cysteate + 2-Oxoglutarate <=> 3-Sulfopyruvate + L-Glutamate (R02433, EC 2.6.1.1). Catalysed by aspartate aminotransferase: HMPREF0659_A5403, HMPREF0659_A6793.
  D-Alanine <=> D-Alanyl-D-alanine. ATP + 2 D-Alanine <=> ADP + Orthophosphate + D-Alanyl-D-alanine (R01150, EC 6.3.2.4). Catalysed by D-alanine-D-alanine ligase: HMPREF0659_A6205.
  3-Sulfinylpyruvate <=> 3-Sulfino-L-alanine. 3-Sulfino-L-alanine + 2-Oxoglutarate <=> 3-Sulfinylpyruvate + L-Glutamate (R02619, EC 2.6.1.1). Catalysed by aspartate aminotransferase: HMPREF0659_A5403, HMPREF0659_A6793.
  Mercaptopyruvate <=> L-Cysteine. L-Cysteine + 2-Oxoglutarate <=> Mercaptopyruvate + Glutamate (R00896, EC 2.6.1.1). Catalysed by aspartate aminotransferase: HMPREF0659_A5403, HMPREF0659_A6793.
  Phosphoenolpyruvate <=> Pyruvate. Nucleoside triphosphate + Pyruvate <=> NDP + Phosphoenolpyruvate (R02320, EC 2.7.1.40). Catalysed by pyruvate kinase: pyk.
  Oxaloacetate <=> L-Aspartate. L-Aspartate + H2O + Oxygen <=> Oxaloacetate + Ammonia + Hydrogen peroxide (R00357, EC 1.4.3.16). Catalysed by L-aspartate oxidase: nadB.
  Glyoxylate <=> Glycolate. Glycolate + NAD+ <=> Glyoxylate + NADH + H+ (R00717, EC 1.1.1.29). Catalysed by glycerate dehydrogenase: pdxB.
  2-Oxoglutarate <=> Succinyl-CoA. 2-Oxoglutarate + CoA + NAD+ <=> Succinyl-CoA + CO2 + NADH + H+ (R08549, EC 1.2.1.105). Catalysed by dihydrolipoyl dehydrogenase: lpdA.
  (S)-Malate <=> (S)-Lactate. (S)-Malate <=> (S)-Lactate + CO2 (R11074, EC 4.1.1.101). Catalysed by malolactic enzyme: HMPREF0659_A5560.
  (S)-4-Hydroxymandelate <=> 4-Hydroxyphenylglyoxylate. (S)-4-Hydroxymandelate + Oxygen <=> 4-Hydroxyphenylglyoxylate + Hydrogen peroxide (R06633, EC 1.1.3.46). Catalysed by 4-hydroxymandelate oxidase: HMPREF0659_A6324.
  Mandelonitrile <=> Prunasin. Prunasin + H2O <=> Mandelonitrile + D-Glucose (R02558, EC 3.2.1.21). Catalysed by beta-glucosidase: HMPREF0659_A6561.
  Prunasin <=> Amygdalin. Prunasin + D-Glucose <=> Amygdalin + H2O (R02985, EC 3.2.1.21). Catalysed by beta-glucosidase: HMPREF0659_A6561.
  Quercetin <=> Isoquercitrin. Isoquercitrin + H2O <=> Quercetin + beta-D-Glucose (R13065, EC 3.2.1.21). Catalysed by beta-glucosidase: HMPREF0659_A6561.
  Itaconate <=> Itaconyl-CoA. ATP + Itaconate + CoA <=> ADP + Orthophosphate + Itaconyl-CoA (R02404, EC 6.2.1.5). Catalysed by succinyl-CoA synthetase alpha subunit: sucD; succinyl-CoA synthetase beta subunit: sucC.
  D-Fructose 6-phosphate <=> D-Fructose 1,6-bisphosphate. Diphosphate + D-Fructose 6-phosphate <=> Orthophosphate + D-Fructose 1,6-bisphosphate (R00764, EC 2.7.1.90). Catalysed by diphosphate-dependent phosphofructokinase: HMPREF0659_A6875.
  GTP <=> Guanosine 3'-diphosphate 5'-triphosphate. ATP + GTP <=> AMP + Guanosine 3'-diphosphate 5'-triphosphate (R00429, EC 2.7.6.5). Catalysed by GTP diphosphokinase / guanosine-3',5'-bis(diphosphate) 3'-diphosphatase: HMPREF0659_A6077, HMPREF0659_A6746.
  Guanosine 3',5'-bis(diphosphate) <=> GDP. Guanosine 3',5'-bis(diphosphate) + H2O <=> GDP + Diphosphate (R00336, EC 3.1.7.2). Catalysed by GTP diphosphokinase / guanosine-3',5'-bis(diphosphate) 3'-diphosphatase: HMPREF0659_A6077, HMPREF0659_A6746.
  GDP <=> GTP. GTP + Pyruvate <=> GDP + Phosphoenolpyruvate (R00430, EC 2.7.1.40). Catalysed by pyruvate kinase: pyk.
  Guanine <=> GMP. GMP + Diphosphate <=> Guanine + 5-Phospho-alpha-D-ribose 1-diphosphate (R01229, EC 2.4.2.22, 2.4.2.8). Catalysed by hypoxanthine phosphoribosyltransferase: hpt (HMPREF0659_A5381); xanthine phosphoribosyltransferase: xpt (HMPREF0659_A5459).
  Xanthine <=> Xanthosine 5'-phosphate. Xanthosine 5'-phosphate + Diphosphate <=> Xanthine + 5-Phospho-alpha-D-ribose 1-diphosphate (R02142, EC 2.4.2.22, 2.4.2.8). Catalysed by hypoxanthine phosphoribosyltransferase: hpt; xanthine phosphoribosyltransferase: xpt.
  Xanthosine 5'-phosphate <=> Xanthosine. Xanthosine 5'-phosphate + H2O <=> Xanthosine + Orthophosphate (R02719, EC 3.1.3.5). Catalysed by 5'-nucleotidase: HMPREF0659_A5395; 5'/3'-nucleotidase: HMPREF0659_A6072.
  Xanthosine <=> Xanthine. Xanthosine + Orthophosphate <=> Xanthine + alpha-D-Ribose 1-phosphate (R02297, EC 2.4.2.1). Catalysed by purine-nucleoside phosphorylase: HMPREF0659_A5845.
  dGTP <=> dGMP. dGTP + H2O <=> dGMP + Diphosphate (R01855, EC 3.6.1.-). Catalysed by XTP/dITP diphosphohydrolase: rdgB (HMPREF0659_A5030).
  dGTP <=> Deoxyguanosine. dGTP + H2O <=> Deoxyguanosine + Triphosphate (R01856, EC 3.1.5.1). Catalysed by dGTPase: HMPREF0659_A6247.
  Deoxyguanosine <=> dGMP. dGMP + H2O <=> Deoxyguanosine + Orthophosphate (R01968, EC 3.1.3.5). Catalysed by 5'-nucleotidase: HMPREF0659_A5395; 5'/3'-nucleotidase: HMPREF0659_A6072.
  Deoxyguanosine <=> Guanine. Deoxyguanosine + Orthophosphate <=> Guanine + 2-Deoxy-D-ribose 1-phosphate (R01969, EC 2.4.2.1). Catalysed by purine-nucleoside phosphorylase: HMPREF0659_A5845.
  GTP <=> dGTP. GTP + Formate <=> dGTP + CO2 + H2O (R11633, EC 1.1.98.6). Catalysed by ribonucleoside-triphosphate reductase (formate): nrdD (HMPREF0659_A5634).
  Dihydrofolate <=> Folate. Dihydrofolate + NAD+ <=> Folate + NADH + H+ (R02235, EC 1.5.1.3). Catalysed by dihydrofolate reductase: folA.
  Folate <=> Tetrahydrofolate. Tetrahydrofolate + 2 NAD+ <=> Folate + 2 NADH + 2 H+ (R00937, EC 1.5.1.3). Catalysed by dihydrofolate reductase: folA.
  Tetrahydrofolate <=> Folinic acid. Folinic acid + L-Glutamate <=> Tetrahydrofolate + N-Formyl-L-glutamate (R03189, EC 2.1.2.5). Catalysed by glutamate formiminotransferase / formiminotetrahydrofolate cyclodeaminase: ftcD.
  Folinic acid <=> 5,10-Methenyltetrahydrofolate. ATP + Folinic acid + H+ <=> ADP + Orthophosphate + 5,10-Methenyltetrahydrofolate (R02301, EC 6.3.3.2). Catalysed by 5-formyltetrahydrofolate cyclo-ligase: HMPREF0659_A5648.
  5,10-Methenyltetrahydrofolate <=> 5-Formiminotetrahydrofolate. 5-Formiminotetrahydrofolate + H+ <=> 5,10-Methenyltetrahydrofolate + Ammonia (R02302, EC 4.3.1.4). Catalysed by glutamate formiminotransferase / formiminotetrahydrofolate cyclodeaminase: ftcD.
  Tetrahydrofolate <=> 10-Formyltetrahydrofolate. L-Methionyl-tRNA + 10-Formyltetrahydrofolate <=> Tetrahydrofolate + N-Formylmethionyl-tRNA (R03940, EC 2.1.2.9). Catalysed by methionyl-tRNA formyltransferase: fmt (HMPREF0659_A5913).
  Folate <=> Tetrahydrofolate. Tetrahydrofolate + 2 NADP+ <=> Folate + 2 NADPH + 2 H+ (R00940, EC 1.5.1.3). Catalysed by dihydrofolate reductase: folA.
  Dihydrofolate <=> Folate. Dihydrofolate + NADP+ <=> Folate + NADPH + H+ (R02236, EC 1.5.1.3). Catalysed by dihydrofolate reductase: folA.
  L-Methionine <=> Methanethiol. O-Acetyl-L-homoserine + Methanethiol <=> L-Methionine + Acetate (R00651, EC 2.5.1.49). Catalysed by O-acetylhomoserine (thiol)-lyase: HMPREF0659_A5993, HMPREF0659_A6353.
  Adenosine <=> Adenine. Adenosine + Orthophosphate <=> Adenine + alpha-D-Ribose 1-phosphate (R01561, EC 2.4.2.1). Catalysed by purine-nucleoside phosphorylase: HMPREF0659_A5845; purine-nucleoside/S-methyl-5'-thioadenosine phosphorylase / adenosine deaminase: HMPREF0659_A5385.
  AMP <=> Adenine. AMP + Diphosphate <=> Adenine + 5-Phospho-alpha-D-ribose 1-diphosphate (R00190, EC 2.4.2.7). Catalysed by adenine phosphoribosyltransferase: HMPREF0659_A5042.
  dATP <=> dADP. dATP + Pyruvate <=> dADP + Phosphoenolpyruvate (R01138, EC 2.7.1.40). Catalysed by pyruvate kinase: pyk.
  dADP <=> dAMP. ATP + dAMP <=> ADP + dADP (R01547, EC 2.7.4.3). Catalysed by adenylate kinase: HMPREF0659_A5382.
  dAMP <=> Deoxyadenosine. dAMP + H2O <=> Deoxyadenosine + Orthophosphate (R02088, EC 3.1.3.5). Catalysed by 5'-nucleotidase: HMPREF0659_A5395; 5'/3'-nucleotidase: HMPREF0659_A6072.
  Deoxyadenosine <=> Adenine. Deoxyadenosine + Orthophosphate <=> Adenine + 2-Deoxy-D-ribose 1-phosphate (R02557, EC 2.4.2.1). Catalysed by purine-nucleoside phosphorylase: HMPREF0659_A5845.
  dAMP <=> Deoxyadenosine. ATP + Deoxyadenosine <=> ADP + dAMP (R02089, EC 2.7.1.76). Catalysed by deoxyadenosine/deoxycytidine kinase: HMPREF0659_A6628, HMPREF0659_A6629.
  ATP <=> dATP. ATP + Formate <=> dATP + CO2 + H2O (R11634, EC 1.1.98.6). Catalysed by ribonucleoside-triphosphate reductase (formate): nrdD.
  Cob(I)yrinate a,c diamide <=> Adenosyl cobyrinate a,c diamide. Cob(I)yrinate a,c diamide + ATP <=> Adenosyl cobyrinate a,c diamide + Triphosphate (R05220, EC 2.5.1.17). Catalysed by cob(I)alamin adenosyltransferase: HMPREF0659_A5264.
  1-(5'-Phosphoribosyl)-5-amino-4-imidazolecarboxamide <=> 5-Amino-4-imidazolecarboxyamide. 1-(5'-Phosphoribosyl)-5-amino-4-imidazolecarboxamide + Diphosphate <=> 5-Amino-4-imidazolecarboxyamide + 5-Phospho-alpha-D-ribose 1-diphosphate (R04378, EC 2.4.2.7). Catalysed by adenine phosphoribosyltransferase: HMPREF0659_A5042.
  Hypoxanthine <=> Deoxyinosine. Deoxyinosine + Orthophosphate <=> Hypoxanthine + 2-Deoxy-D-ribose 1-phosphate (R02748, EC 2.4.2.1). Catalysed by purine-nucleoside phosphorylase: HMPREF0659_A5845.
  IMP <=> Hypoxanthine. IMP + Diphosphate <=> Hypoxanthine + 5-Phospho-alpha-D-ribose 1-diphosphate (R01132, EC 2.4.2.8). Catalysed by hypoxanthine phosphoribosyltransferase: hpt.
  Dimethylallyl diphosphate <=> tRNA containing 6-isopentenyladenosine. Dimethylallyl diphosphate + tRNA adenine <=> Diphosphate + tRNA containing 6-isopentenyladenosine (R01122, EC 2.5.1.75). Catalysed by tRNA dimethylallyltransferase: miaA (HMPREF0659_A5824), miaA (HMPREF0659_A5934).
  2-Oxobutanoate <=> Propanoyl-CoA. 2-Oxobutanoate + CoA <=> Propanoyl-CoA + Formate (R06987, EC 2.3.1.54). Catalysed by formate C-acetyltransferase: pflB.
  D-Fructose <=> D-Fructose 6-phosphate. ATP + D-Fructose <=> ADP + D-Fructose 6-phosphate (R00760, EC 2.7.1.4). Catalysed by fructokinase: HMPREF0659_A5106, HMPREF0659_A5128.
  D-Fructose 1-phosphate <=> Glycerone phosphate. D-Fructose 1-phosphate <=> Glycerone phosphate + D-Glyceraldehyde (R02568, EC 4.1.2.13). Catalysed by fructose-bisphosphate aldolase, class II: fba.
  alpha-D-Glucose <=> beta-D-Glucose (R01602, EC 5.1.3.3). Catalysed by aldose 1-epimerase: HMPREF0659_A5511, HMPREF0659_A6476.
  beta-D-Glucose <=> beta-D-Glucose 6-phosphate. ATP + beta-D-Glucose <=> ADP + beta-D-Glucose 6-phosphate (R01600, EC 2.7.1.2). Catalysed by glucokinase: HMPREF0659_A5916.
  alpha-D-Glucose <=> Dextrin. Dextrin + H2O <=> D-Glucose + Dextrin (R01791, EC 3.2.1.3). Catalysed by glucan 1,4-alpha-glucosidase: HMPREF0659_A5100.
  CTP <=> CMP. CTP + H2O <=> CMP + Diphosphate (R00515, EC 3.6.1.-). Catalysed by nucleoside triphosphate pyrophosphatase: maf (HMPREF0659_A6734).
  CMP <=> Cytidine. CMP + H2O <=> Cytidine + Orthophosphate (R00511, EC 3.1.3.5, 3.1.3.-). Catalysed by 5'-nucleotidase: HMPREF0659_A5395; 5'/3'-nucleotidase: HMPREF0659_A6072; pyrimidine 5'-nucleotidase: HMPREF0659_A6915.
  Cytidine <=> Uridine. Cytidine + H2O <=> Uridine + Ammonia (R01878, EC 3.5.4.5). Catalysed by cytidine deaminase: HMPREF0659_A6360.
  CMP <=> Cytidine. ATP + Cytidine <=> ADP + CMP (R00513, EC 2.7.1.48). Catalysed by uridine kinase: HMPREF0659_A6356, udk (HMPREF0659_A7128).
  CMP <=> Cytidine. UTP + Cytidine <=> UDP + CMP (R00516). Catalysed by uridine kinase: HMPREF0659_A6356, udk.
  CMP <=> Cytidine. GTP + Cytidine <=> GDP + CMP (R00517, EC 2.7.1.48). Catalysed by uridine kinase: HMPREF0659_A6356, udk.
  CMP <=> Cytidine. dATP + Cytidine <=> dADP + CMP (R01548). Catalysed by uridine kinase: HMPREF0659_A6356, udk.
  CMP <=> Cytidine. dGTP + Cytidine <=> dGDP + CMP (R02091). Catalysed by uridine kinase: HMPREF0659_A6356, udk.
  CMP <=> Cytidine. dCTP + Cytidine <=> dCDP + CMP (R02371). Catalysed by uridine kinase: HMPREF0659_A6356, udk.
  CMP <=> Cytidine. dUTP + Cytidine <=> dUDP + CMP (R02372). Catalysed by uridine kinase: HMPREF0659_A6356, udk.
  CDP <=> CMP. ATP + CMP <=> ADP + CDP (R00512, EC 2.7.4.25). Catalysed by CMP/dCMP kinase: cmk (HMPREF0659_A7170).
  dUMP <=> dCMP. dCMP + H2O <=> dUMP + Ammonia (R01663, EC 3.5.4.12). Catalysed by dCMP deaminase: HMPREF0659_A5646.
  dUTP <=> UTP. UTP + Formate <=> dUTP + CO2 + H2O (R11635, EC 1.1.98.6). Catalysed by ribonucleoside-triphosphate reductase (formate): nrdD.
  CTP <=> dCTP. CTP + Formate <=> dCTP + CO2 + H2O (R11636, EC 1.1.98.6). Catalysed by ribonucleoside-triphosphate reductase (formate): nrdD.
  L-Serine <=> Dehydroalanine. L-Serine <=> Dehydroalanine + H2O (R00590, EC 4.3.1.17). Catalysed by L-serine dehydratase: HMPREF0659_A5807.
  L-Serine <=> 5,10-Methylenetetrahydromethanopterin. L-Serine + 5,6,7,8-Tetrahydromethanopterin <=> 5,10-Methylenetetrahydromethanopterin + Glycine + H2O (R09099, EC 2.1.2.1). Catalysed by glycine hydroxymethyltransferase: glyA.
  N-Acetyl-D-glucosamine <=> N-Acetyl-D-mannosamine (R01207, EC 5.1.3.8). Catalysed by N-acylglucosamine 2-epimerase: HMPREF0659_A5875.
  N-Acetyl-D-glucosamine <=> N-Acetyl-alpha-D-glucosamine 1-phosphate. N-Acetyl-D-glucosamine + ATP <=> N-Acetyl-alpha-D-glucosamine 1-phosphate + ADP (R08968, EC 2.7.1.162, 2.7.1.-). Catalysed by N-acetylmuramate 1-kinase: HMPREF0659_A5818.
  Chitobiose <=> N-Acetyl-D-glucosamine. Chitobiose + H2O <=> 2 N-Acetyl-D-glucosamine (R00022, EC 3.2.1.52). Catalysed by hexosaminidase: HMPREF0659_A5457, HMPREF0659_A6443, HMPREF0659_A7194.
  alpha-D-Ribose 1-phosphate <=> D-Ribose 5-phosphate (R01057, EC 5.4.2.2). Catalysed by phosphoglucomutase: HMPREF0659_A6890.
  UMP <=> UTP. UTP + H2O <=> UMP + Diphosphate (R00662, EC 3.6.1.-). Catalysed by nucleoside triphosphate pyrophosphatase: maf.
  UMP <=> Uridine. UMP + H2O <=> Uridine + Orthophosphate (R00963, EC 3.1.3.5, 3.1.3.-). Catalysed by 5'-nucleotidase: HMPREF0659_A5395; 5'/3'-nucleotidase: HMPREF0659_A6072; pyrimidine 5'-nucleotidase: HMPREF0659_A6915.
  UMP <=> Uracil. UMP + Diphosphate <=> Uracil + 5-Phospho-alpha-D-ribose 1-diphosphate (R00966, EC 2.4.2.9). Catalysed by uracil phosphoribosyltransferase: HMPREF0659_A6372.
  UMP <=> Uridine. UTP + Uridine <=> UDP + UMP (R00967). Catalysed by uridine kinase: HMPREF0659_A6356, udk.
  UMP <=> Uridine. GTP + Uridine <=> GDP + UMP (R00968, EC 2.7.1.48). Catalysed by uridine kinase: HMPREF0659_A6356, udk.
  UMP <=> Uridine. ITP + Uridine <=> IDP + UMP (R00970). Catalysed by uridine kinase: HMPREF0659_A6356, udk.
  UMP <=> Uridine. dGTP + Uridine <=> dGDP + UMP (R01880). Catalysed by uridine kinase: HMPREF0659_A6356, udk.
  UMP <=> Uridine. dTTP + Uridine <=> dTDP + UMP (R02097). Catalysed by uridine kinase: HMPREF0659_A6356, udk.
  UMP <=> Uridine. dCTP + Uridine <=> dCDP + UMP (R02327). Catalysed by uridine kinase: HMPREF0659_A6356, udk.
  UMP <=> Uridine. dUTP + Uridine <=> dUDP + UMP (R02332). Catalysed by uridine kinase: HMPREF0659_A6356, udk.
  Riboflavin <=> FMN. FMN + H2O <=> Riboflavin + Orthophosphate (R00548, EC 3.1.3.2). Catalysed by acid phosphatase (class A): HMPREF0659_A5392, HMPREF0659_A6611.
  Thiamin diphosphate <=> Thiamin monophosphate. Thiamin diphosphate + H2O <=> Thiamin monophosphate + Orthophosphate (R00615, EC 3.6.1.-). Catalysed by ribosome biogenesis GTPase / thiamine phosphate phosphatase: rsgA.
  Thiamin diphosphate <=> Thiamin triphosphate. Thiamin diphosphate + ADP <=> Thiamin triphosphate + AMP (R11319, EC 2.7.4.3). Catalysed by adenylate kinase: HMPREF0659_A5382.
  2-Polyprenyl-6-methoxy-1,4-benzoquinone <=> 2-Polyprenyl-3-methyl-6-methoxy-1,4-benzoquinone. 2-Polyprenyl-6-methoxy-1,4-benzoquinone + S-Adenosyl-L-methionine <=> 2-Polyprenyl-3-methyl-6-methoxy-1,4-benzoquinone + S-Adenosyl-L-homocysteine (R08774). Catalysed by demethylmenaquinone methyltransferase / 2-methoxy-6-polyprenyl-1,4-benzoquinol methylase: ubiE.
  Links Ubiquinol and Ubiquinone. 2 Ubiquinol + Oxygen + 4 H+ <=> 2 Ubiquinone + 2 H2O + 4 H+ (R11325, EC 7.1.1.7). Catalysed by cytochrome bd ubiquinol oxidase subunit I: HMPREF0659_A5786; cytochrome bd ubiquinol oxidase subunit II: HMPREF0659_A5785.
  meso-2,6-Diaminoheptanedioate <=> UDP-N-acetylmuramoyl-L-alanyl-gamma-D-glutamyl-meso-2,6-diaminopimelate. ATP + UDP-N-acetylmuramoyl-L-alanyl-D-glutamate + meso-2,6-Diaminoheptanedioate <=> ADP + Orthophosphate + UDP-N-acetylmuramoyl-L-alanyl-gamma-D-glutamyl-meso-2,6-diaminopimelate (R02788, EC 6.3.2.13). Catalysed by UDP-N-acetylmuramoyl-L-alanyl-D-glutamate--2,6-diaminopimelate ligase: murE (HMPREF0659_A5214).
  UDP-N-acetylmuramoyl-L-alanyl-gamma-D-glutamyl-meso-2,6-diaminopimelate <=> UDP-N-acetylmuramoyl-L-alanyl-D-glutamyl-6-carboxy-L-lysyl-D-alanyl-D-alanine. ATP + UDP-N-acetylmuramoyl-L-alanyl-gamma-D-glutamyl-meso-2,6-diaminopimelate + D-Alanyl-D-alanine <=> ADP + Orthophosphate + UDP-N-acetylmuramoyl-L-alanyl-D-glutamyl-6-carboxy-L-lysyl-D-alanyl-D-alanine (R04617, EC 6.3.2.10). Catalysed by Alr-MurF fusion protein: alr (HMPREF0659_A7269); UDP-N-acetylmuramoyl-tripeptide--D-alanyl-D-alanine ligase: murF (HMPREF0659_A6237).
  UDP-N-acetylmuramoyl-L-alanyl-D-glutamyl-6-carboxy-L-lysyl-D-alanyl-D-alanine <=> Undecaprenyl-diphospho-N-acetylmuramoyl-L-alanyl-D-glutamyl-meso-2,6-diaminopimeloyl-D-alanyl-D-alanine. UDP-N-acetylmuramoyl-L-alanyl-D-glutamyl-6-carboxy-L-lysyl-D-alanyl-D-alanine + di-trans,poly-cis-Undecaprenyl phosphate <=> UMP + Undecaprenyl-diphospho-N-acetylmuramoyl-L-alanyl-D-glutamyl-meso-2,6-diaminopimeloyl-D-alanyl-D-alanine (R05630, EC 2.7.8.13). Catalysed by phospho-N-acetylmuramoyl-pentapeptide-transferase: mraY (HMPREF0659_A5213).
  Undecaprenyl-diphospho-N-acetylmuramoyl-L-alanyl-D-glutamyl-meso-2,6-diaminopimeloyl-D-alanyl-D-alanine <=> Undecaprenyl-diphospho-N-acetylmuramoyl-(N-acetylglucosamine)-L-alanyl-D-glutamyl-meso-2,6-diaminopimeloyl-D-alanyl-D-alanine. Undecaprenyl-diphospho-N-acetylmuramoyl-L-alanyl-D-glutamyl-meso-2,6-diaminopimeloyl-D-alanyl-D-alanine + UDP-N-acetyl-alpha-D-glucosamine <=> Undecaprenyl-diphospho-N-acetylmuramoyl-(N-acetylglucosamine)-L-alanyl-D-glutamyl-meso-2,6-diaminopimeloyl-D-alanyl-D-alanine + UDP (R05032, EC 2.4.1.227). Catalysed by UDP-N-acetylglucosamine--N-acetylmuramyl-(pentapeptide) pyrophosphoryl-undecaprenol N-acetylglucosamine transferase: murG (HMPREF0659_A5210).
  Sucrose <=> D-Glucose + D-Fructose. Sucrose + H2O <=> D-Fructose + D-Glucose (R00801, EC 3.2.1.20). Catalysed by alpha-glucosidase: HMPREF0659_A6410.
  Cellobiose <=> D-Glucose. Cellobiose + H2O <=> 2 D-Glucose (R00306, EC 3.2.1.21). Catalysed by beta-glucosidase: HMPREF0659_A6561.
  Cellulose <=> Cellodextrin. Cellulose + H2O <=> Cellulose + Cellodextrin (R11307, EC 3.2.1.4). Catalysed by endoglucanase: HMPREF0659_A6565.
  Cellodextrin <=> Cellobiose. Cellodextrin + (n-2) H2O <=> (n-2) D-Glucose + Cellobiose (R02887, EC 3.2.1.21). Catalysed by beta-glucosidase: HMPREF0659_A6561.
  Cellodextrin <=> Cellobiose (R11308, EC 3.2.1.4). Catalysed by endoglucanase: HMPREF0659_A6565.
  beta-D-Glucoside <=> D-Glucose. beta-D-Glucoside + H2O <=> D-Glucose + ROH (R03527, EC 3.2.1.21). Catalysed by beta-glucosidase: HMPREF0659_A6561.
  Nicotinate D-ribonucleotide <=> Nicotinate. Nicotinate D-ribonucleotide + Diphosphate + ADP + Orthophosphate <=> Nicotinate + 5-Phospho-alpha-D-ribose 1-diphosphate + ATP + H2O + H+ (R01724, EC 6.3.4.21). Catalysed by nicotinate phosphoribosyltransferase: pncB (HMPREF0659_A5768).
  Nicotinate <=> Nicotinamide. Nicotinamide + H2O <=> Nicotinate + Ammonia (R01268, EC 3.5.1.19). Catalysed by nicotinamidase/pyrazinamidase: HMPREF0659_A5518.
  Nicotinate D-ribonucleotide <=> Deamino-NAD+. Deamino-NAD+ + H2O <=> AMP + Nicotinate D-ribonucleotide (R03004, EC 3.6.1.22). Catalysed by NAD+ diphosphatase: HMPREF0659_A5588.
  Nicotinate D-ribonucleotide <=> Nicotinate D-ribonucleoside. Nicotinate D-ribonucleotide + H2O <=> Nicotinate D-ribonucleoside + Orthophosphate (R03346, EC 3.1.3.5). Catalysed by 5'-nucleotidase: HMPREF0659_A5395; 5'/3'-nucleotidase: HMPREF0659_A6072.
  Nicotinate D-ribonucleoside <=> Nicotinate. Nicotinate D-ribonucleoside + Orthophosphate <=> Nicotinate + alpha-D-Ribose 1-phosphate + H+ (R02295, EC 2.4.2.1). Catalysed by purine-nucleoside phosphorylase: HMPREF0659_A5845.
  NAD+ <=> NADP+. ATP + NAD+ <=> ADP + NADP+ (R00104, EC 2.7.1.23). Catalysed by NAD+ kinase: HMPREF0659_A5148.
  NAD+ <=> Nicotinamide. NAD+ + Histone N6-acetyl-L-lysine + H2O <=> Nicotinamide + Histone-L-lysine + O-Acetyl-ADP-ribose + H+ (R10633, EC 2.3.1.286). Catalysed by NAD-dependent protein deacetylase/lipoamidase: HMPREF0659_A5082.
  NAD+ <=> Nicotinamide. NAD+ + Protein N6-acetyl-L-lysine + H2O <=> Nicotinamide + Protein lysine + O-Acetyl-ADP-ribose + H+ (R10634, EC 2.3.1.286). Catalysed by NAD-dependent protein deacetylase/lipoamidase: HMPREF0659_A5082.
  dGDP <=> dGTP. dGTP + Pyruvate <=> dGDP + Phosphoenolpyruvate (R01858, EC 2.7.1.40). Catalysed by pyruvate kinase: pyk.
